# Phagosome - Methanosarcina barkeri Wiesmoor
KEGG pathway mbw04145
Organism: Methanosarcina barkeri Wiesmoor (Prokaryotes > Archaea > Methanobacteriota > Methanosarcina)
Derived from the reference map by orthology, which does not show that the pathway is active here.
Class: Cellular Processes > Transport and catabolism

[Genes]
* MSBRW_0386: Preprotein translocase subunit SecE [K07342]
* MSBRW_3493: Alkaline phosphatase [K01077; EC 3.1.3.1]
